One subsystem of AGORA2 Streptococcus agalactiae GB00954, a genome-scale metabolic model of Streptococcus agalactiae GB00954, version 2.01: 10 reactions.

- ATP + Cobinamide + proton ⇌ Adenosyl cobinamide + triphosphate(5-) in the cytosol. Cobinamide adenyltransferase (EC 2.5.1.17), no gene assigned.
- Adenosyl cobinamide + ATP → Adenosyl cobinamide phosphate + ADP + proton in the cytosol. Adenosyl cobinamide kinase (EC 2.7.1.156), no gene assigned.
- Adenosyl cobinamide phosphate + GTP + proton → Adenosine-GDP-cobinamide + Diphosphate in the cytosol. Adenosyl cobinamide phosphate guanyltransferase (EC 2.7.1.156), no gene assigned.
- Adenosine-GDP-cobinamide + N1-(alpha-D-ribosyl)-5,6-dimethylbenzimidazole → Adenosylcobalamin + GMP + proton in the cytosol. Adenosylcobalamin 5-phosphate synthase (EC 3.1.3.73), no gene assigned.
- 2 S-Adenosyl-L-methionine + Coproporphyrinogen III → 2 Carbon dioxide + 2 5-Deoxyadenosine + 2 L-methionine + Protoporphyrinogen IX in the cytosol. Oxygen Independent coproporphyrinogen-III oxidase (EC 1.3.99.22), no gene assigned.
- 3 Fumarate + Protoporphyrinogen IX → Protoporphyrin + 3 Succinate in the cytosol. protoporphyrinogen oxidase (anaerobic) (EC 1.3.3.4), no gene assigned.
- N1-(5-Phospho-alpha-D-ribosyl)-5,6-dimethylbenzimidazole + Water → hydrogenphosphate + N1-(alpha-D-ribosyl)-5,6-dimethylbenzimidazole in the cytosol. alpha-ribazole 5-phosphate phosphatase (EC 3.1.3.-), no gene assigned.
- 2 S-Adenosyl-L-methionine + Uroporphyrinogen III → 2 S-Adenosyl-L-homocysteine + dihydrosirohydrochlorin + proton in the cytosol. uroporphyrinogen methyltransferase (EC 2.1.1.107), no gene assigned.
- dihydrosirohydrochlorin + Nicotinamide adenine dinucleotide → proton + Nicotinamide adenine dinucleotide - reduced + sirohydrochlorin in the cytosol. sirohydrochlorin dehydrogenase (NAD) (EC 1.3.1.76, 2.1.1.107), no gene assigned.
- Fe2+ + sirohydrochlorin → 3 proton + Siroheme in the cytosol. sirohydrochlorin ferrochelatase (EC 2.1.1.107, 1.3.1.76, 4.99.1.4), no gene assigned.

Subsystem: Vitamin B12 metabolism